One subsystem of AGORA2 Enterococcus faecium HF50106, a genome-scale metabolic model of Enterococcus faecium HF50106, version 2.01: 8 reactions and 4 genes.

1. arabinotriose arabinosidase, EC 3.2.1.55
   Arabinotriose + 2 H2O -> 3 L-arabinose  (extracellular space)
   Genes: SS1_RS13120 or SS1_RS13095

2. Beta-2-1 fructan degradation, extracellular, EC 3.2.1.65
   2 H2O + Kestose (2 fru, 1 glc inulin-type fructo-oligosaccharide) -> 2 D-Fructose + D-glucose  (extracellular space)

3. Beta-2-1 fructan degradation, extracellular, EC 3.2.1.65
   4 H2O + Kestopentaose (4 fru, 1 glc inulin-type fructo-oligosaccharide) -> 4 D-Fructose + D-glucose  (extracellular space)

4. Beta-2-1 fructan degradation, extracellular, EC 3.2.1.65
   3 H2O + Kestotetraose (3 fru, 1 glc inulin-type fructo-oligosaccharide) -> 3 D-Fructose + D-glucose  (extracellular space)

5. a-galactosidase (stachyose), EC 3.2.1.22
   H2O + Stachyose <-> D-Galactose + Raffinose  (cytosol)
   Genes: SS1_RS06040

6. Raffinose galactohydrolase, EC 3.2.1.22
   H2O + Raffinose -> D-Galactose + Sucrose  (cytosol)
   Genes: SS1_RS06040

7. raffinose hydrolyzing enzyme, EC 3.2.1.26
   H2O + Raffinose -> D-Fructose + Melibiose  (cytosol)
   Genes: SS1_RS04475

8. a-galactosidase (melibiose), EC 3.2.1.22
   H2O + Melibiose -> D-Galactose + D-glucose  (cytosol)
   Genes: SS1_RS06040

Genes: SS1_RS13120, SS1_RS13095, SS1_RS06040, SS1_RS04475

Subsystem: Plant polysaccharide degradation